ecoli_k12-draft (kshitijtandon/fisabio-gapseq-workshop): D-phenylglycine degradation
Organism: an organism or community that the file does not name
7 reactions and 9 genes.

reaction | equation | compartment | EC | gene rule | PMID
rxn00957_c0: 4-hydroxybenzaldehyde:NAD+ oxidoreductase | H2O + NAD + p-Hydroxybenzaldehyde <=> 2 H+ + NADH + 4-Hydroxybenzoate | cytosol | 1.2.1.64 | NP_414846.1 or NP_415816.1 or NP_415903.4 or NP_415933.1 or NP_415961.1 or NP_416042.2 or NP_417147.1 or NP_418045.4 | -
rxn01032_c0: Benzaldehyde:NAD+ oxidoreductase | H2O + NAD + Benzaldehyde <=> 2 H+ + NADH + Benzoate | cytosol | 1.2.1.29 | NP_414846.1 or NP_415816.1 or NP_415903.4 or NP_415933.1 or NP_415961.1 or NP_416042.2 or NP_417147.1 or NP_418045.4 | -
rxn02956_c0: D-4-Hydroxyphenylglycine:2-oxoglutarate aminotransferase | 2-Oxoglutarate + D-4-Hydroxyphenylglycine <=> L-Glutamate + 4-Hydroxybenzoylformate | cytosol | 2.6.1.72 | NP_414696.1 | -
rxn03601_c0: p-Methylbenzaldehyde:NADP+ oxidoreductase | H2O + NADP + p-Tolualdehyde <=> 2 H+ + NADPH + Toluate | cytosol | 1.2.1.28 | NP_414846.1 or NP_415816.1 or NP_415933.1 or NP_415961.1 or NP_416042.2 or NP_417147.1 or NP_418045.4 | -
rxn03934_c0: rxn03934 | H2O + NADP + o-Tolualdehyde <=> 2 H+ + NADPH + o-Toluate | cytosol | 1.2.1.28 | NP_414846.1 or NP_415816.1 or NP_415933.1 or NP_415961.1 or NP_416042.2 or NP_417147.1 or NP_418045.4 | -
rxn03935_c0: rxn03935 | H2O + NADP + m-Tolualdehyde <=> 2 H+ + NADPH + m-toluate | cytosol | 1.2.1.28 | NP_414846.1 or NP_415816.1 or NP_415933.1 or NP_415961.1 or NP_416042.2 or NP_417147.1 or NP_418045.4 | -
rxn07482_c0: 3-hydroxybenzaldehyde:NAD+ oxidoreductase | H2O + NAD + 3-Hydroxybenzaldehyde <=> 2 H+ + NADH + 3-Hydroxybenzoate | cytosol | 1.2.1.64 | NP_414846.1 or NP_415816.1 or NP_415903.4 or NP_415933.1 or NP_415961.1 or NP_416042.2 or NP_417147.1 or NP_418045.4 | -

Genes: NP_414846.1, NP_415816.1, NP_415903.4, NP_415933.1, NP_415961.1, NP_416042.2, NP_417147.1, NP_418045.4, NP_414696.1